Protein export - Natrarchaeobaculum sulfurireducens AArc1
KEGG pathway nan03060
Organism: Natrarchaeobaculum sulfurireducens AArc1 (Prokaryotes > Archaea > Methanobacteriota > Natrarchaeobaculum)
Projected from a reference pathway through KEGG orthologs, so not all of it need apply to this organism.
Class: Genetic Information Processing > Folding, sorting and degradation

[Genes]
* AArc1_1308: Preprotein translocase subunit SecY [K03076]
* AArc1_2942: Preprotein translocase subunit SecD [K03072]
* AArc1_2943: Preprotein translocase subunit SecF [K03074]
* AArc1_3465: Signal recognition particle GTPase [K03106; EC 3.6.5.4]
* AArc1_3458: Signal recognition particle GTPase [K03110]
* AArc1_0635: Preprotein translocase subunit Sss1 [K07342]
* AArc1_1766: Signal recognition particle 19 kDa protein [K03105]
* AArc1_0600: Oxyanion-translocating ATPase [K01551; EC 7.3.2.7, 7.3.-.-]
* AArc1_0960: Oxyanion-translocating ATPase [K01551; EC 7.3.2.7, 7.3.-.-]
* AArc1_3189: Oxyanion-translocating ATPase [K01551; EC 7.3.2.7, 7.3.-.-]
* AArc1_2269: Sec-independent protein secretion pathway component [K03116]
* AArc1_0122: Sec-independent protein secretion pathway component TatC [K03118]
* AArc1_0123: hypothetical protein [K03118]
* AArc1_0002: Signal peptidase I [K13280; EC 3.4.21.89]
* AArc1_0767: Signal peptidase I [K13280; EC 3.4.21.89]
* AArc1_3363: Signal peptidase I [K13280; EC 3.4.21.89]
* AArc1_5139: S26 family signal peptidase [K13280; EC 3.4.21.89]
